MAGs_co_9042 (ParkinsonLab/ChickenGIT_modeling): 4-sulfocatechol degradation
Organism: an organism or community that the file does not name
3 reactions and 1 gene.

- H+ + NADH + Maleylacetate → NAD + 3-Oxoadipate in the cytosol. 3-oxoadipate:NAD+ oxidoreductase (EC 1.3.1.32), encoded by MAGs_co_9042_fna4_60698_59274.
- H+ + NADPH + Maleylacetate → NADP + 3-Oxoadipate in the cytosol. 3-oxoadipate:NADP+ oxidoreductase (EC 1.3.1.32), encoded by MAGs_co_9042_fna4_60698_59274.
- H+ + NADH + 5-Methylmaleylacetate → NAD + 2-Methyl-3-oxoadipate in the cytosol. maleylacetate reductase (EC 1.3.1.32), encoded by MAGs_co_9042_fna4_60698_59274.